Biopterin metabolism in Homo sapiens
Subsystem of ecModel_batch (SysBioChalmers/EnzymeConstrained_humanModels), a genome-scale metabolic model of Homo sapiens. It holds 39 reactions and 6 genes.

reaction | equation | compartment | EC | gene rule | PMID
(No1) | GTP [cytosol] + H2O [cytosol] + 0.0071225 prot_P30793 [extracellular] -> 6-[(1S,2R)-1,2-dihydroxy-3-triphosphooxypropyl]-7,8-dihydropterin [cytosol] + formate [cytosol] + H+ [cytosol] | several | - | GCH1 | -
(No1) | 6-[(1S,2R)-1,2-dihydroxy-3-triphosphooxypropyl]-7,8-dihydropterin [cytosol] + 0.0086806 prot_Q03393 [extracellular] -> 6-pyruvoyltetrahydropterin [cytosol] + triphosphate [cytosol] | several | - | PTS | -
(No1) | 6-pyruvoyltetrahydropterin [cytosol] + 2 H+ [cytosol] + 2 NADPH [cytosol] + 0.00017253 prot_P35270 [extracellular] -> 2 NADP+ [cytosol] + tetrahydrobiopterin [cytosol] | several | - | SPR | -
(reversible) (No1) | 2 NADP+ [cytosol] + tetrahydrobiopterin [cytosol] + 0.00017253 prot_P35270 [extracellular] -> 6-pyruvoyltetrahydropterin [cytosol] + 2 H+ [cytosol] + 2 NADPH [cytosol] | several | - | SPR | -
(No1) | 6-pyruvoyltetrahydropterin [cytosol] + H+ [cytosol] + NADPH [cytosol] + 0.00017253 prot_P35270 [extracellular] -> 6-lactoyl-5,6,7,8-tetrahydropterin [cytosol] + NADP+ [cytosol] | several | - | SPR | -
(No1) | 6-lactoyl-5,6,7,8-tetrahydropterin [cytosol] + H+ [cytosol] + NADPH [cytosol] + 0.00017253 prot_P35270 [extracellular] -> NADP+ [cytosol] + tetrahydrobiopterin [cytosol] | several | - | SPR | -
(reversible) (No1) | NADP+ [cytosol] + tetrahydrobiopterin [cytosol] + 1.3889e-06 prot_P09417 [extracellular] -> dihydrobiopterin [cytosol] + H+ [cytosol] + NADPH [cytosol] | several | - | QDPR | -
(No1) | dihydrobiopterin [cytosol] + H+ [cytosol] + NADPH [cytosol] + 1.3889e-05 prot_P09417 [extracellular] -> NADP+ [cytosol] + tetrahydrobiopterin [cytosol] | several | - | QDPR | -
(No1) | 6-[(1S,2R)-1,2-dihydroxy-3-triphosphooxypropyl]-7,8-dihydropterin [cytosol] + 3 H2O [cytosol] + 2.8607e-07 prot_P05186 [extracellular] -> dihydroneopterin [cytosol] + 2 H+ [cytosol] + 3 Pi [cytosol] | several | - | ALPL | -
(reversible) (No1) | 6-[(1S,2R)-1,2-dihydroxy-3-triphosphooxypropyl]-7,8-dihydropterin [cytosol] + H2O [cytosol] + 0.0071225 prot_P30793 [extracellular] -> 2,5-diamino-6-(5-triphosphoryl-3,4-trihydroxy-2-oxopentyl)-amino-4-oxopyrimidine [cytosol] | several | - | GCH1 | -
(No1) | 2,5-diamino-6-(5-triphosphoryl-3,4-trihydroxy-2-oxopentyl)-amino-4-oxopyrimidine [cytosol] + 0.0071225 prot_P30793 [extracellular] -> 6-[(1S,2R)-1,2-dihydroxy-3-triphosphooxypropyl]-7,8-dihydropterin [cytosol] + H2O [cytosol] | several | - | GCH1 | -
(No1) | 2,5-diamino-6-(5-triphosphoryl-3,4-trihydroxy-2-oxopentyl)-amino-4-oxopyrimidine [cytosol] + 0.0071225 prot_P30793 [extracellular] -> 2,5-diaminopyrimidine nucleoside triphosphate [cytosol] | several | - | GCH1 | -
(No1) | 2,5-diaminopyrimidine nucleoside triphosphate [cytosol] + formate [cytosol] + H+ [cytosol] + 0.0071225 prot_P30793 [extracellular] -> formamidopyrimidine nucleoside triphosphate [cytosol] + H2O [cytosol] | several | - | GCH1 | -
(reversible) (No1) | formamidopyrimidine nucleoside triphosphate [cytosol] + H2O [cytosol] + 0.0071225 prot_P30793 [extracellular] -> 2,5-diaminopyrimidine nucleoside triphosphate [cytosol] + formate [cytosol] + H+ [cytosol] | several | - | GCH1 | -
(reversible) (No1) | 2,5-diaminopyrimidine nucleoside triphosphate [cytosol] + 0.0071225 prot_P30793 [extracellular] -> 2,5-diamino-6-(5-triphosphoryl-3,4-trihydroxy-2-oxopentyl)-amino-4-oxopyrimidine [cytosol] | several | - | GCH1 | -
(No1) | GTP [nucleus] + H2O [nucleus] + 0.0071225 prot_P30793 [extracellular] -> 6-[(1S,2R)-1,2-dihydroxy-3-triphosphooxypropyl]-7,8-dihydropterin [nucleus] + formate [nucleus] + H+ [nucleus] | several | - | GCH1 | -
(No1) | 6-[(1S,2R)-1,2-dihydroxy-3-triphosphooxypropyl]-7,8-dihydropterin [nucleus] + 0.0086806 prot_Q03393 [extracellular] -> 6-pyruvoyltetrahydropterin [nucleus] + triphosphate [nucleus] | several | - | PTS | -
(No1) | 6-pyruvoyltetrahydropterin [nucleus] + 2 H+ [nucleus] + 2 NADPH [nucleus] + 0.00017253 prot_P35270 [extracellular] -> 2 NADP+ [nucleus] + tetrahydrobiopterin [nucleus] | several | - | SPR | -
(reversible) (No1) | 6-[(1S,2R)-1,2-dihydroxy-3-triphosphooxypropyl]-7,8-dihydropterin [nucleus] + H2O [nucleus] + 0.0071225 prot_P30793 [extracellular] -> 2,5-diamino-6-(5-triphosphoryl-3,4-trihydroxy-2-oxopentyl)-amino-4-oxopyrimidine [nucleus] | several | - | GCH1 | -
(No1) | 2,5-diamino-6-(5-triphosphoryl-3,4-trihydroxy-2-oxopentyl)-amino-4-oxopyrimidine [nucleus] + 0.0071225 prot_P30793 [extracellular] -> 6-[(1S,2R)-1,2-dihydroxy-3-triphosphooxypropyl]-7,8-dihydropterin [nucleus] + H2O [nucleus] | several | - | GCH1 | -
(No1) | 2,5-diamino-6-(5-triphosphoryl-3,4-trihydroxy-2-oxopentyl)-amino-4-oxopyrimidine [nucleus] + 0.0071225 prot_P30793 [extracellular] -> 2,5-diaminopyrimidine nucleoside triphosphate [nucleus] | several | - | GCH1 | -
(No1) | 2,5-diaminopyrimidine nucleoside triphosphate [nucleus] + formate [nucleus] + H+ [nucleus] + 0.0071225 prot_P30793 [extracellular] -> formamidopyrimidine nucleoside triphosphate [nucleus] + H2O [nucleus] | several | - | GCH1 | -
(reversible) (No1) | formamidopyrimidine nucleoside triphosphate [nucleus] + H2O [nucleus] + 0.0071225 prot_P30793 [extracellular] -> 2,5-diaminopyrimidine nucleoside triphosphate [nucleus] + formate [nucleus] + H+ [nucleus] | several | - | GCH1 | -
(reversible) (No1) | 2,5-diaminopyrimidine nucleoside triphosphate [nucleus] + 0.0071225 prot_P30793 [extracellular] -> 2,5-diamino-6-(5-triphosphoryl-3,4-trihydroxy-2-oxopentyl)-amino-4-oxopyrimidine [nucleus] | several | - | GCH1 | -
(No1) | GTP [cytosol] + H2O [cytosol] + 0.0071225 prot_P30793 [extracellular] -> formamidopyrimidine nucleoside triphosphate [cytosol] | several | - | GCH1 | -
(No1) | GTP [nucleus] + H2O [nucleus] + 0.0071225 prot_P30793 [extracellular] -> formamidopyrimidine nucleoside triphosphate [nucleus] | several | - | GCH1 | -
(No1) | 4alpha-hydroxytetrahydrobiopterin [cytosol] + 1.1574e-05 prot_P61457 [extracellular] -> H2O [cytosol] + O2-4a-cyclic-tetrahydrobiopterin [cytosol] | several | - | PCBD1 | -
(No1) | O2-4a-cyclic-tetrahydrobiopterin [cytosol] + 1.1574e-05 prot_P61457 [extracellular] -> quinonoid dihydrobiopterin [cytosol] | several | - | PCBD1 | -
(reversible) (No1) | quinonoid dihydrobiopterin [cytosol] + 1.1574e-05 prot_P61457 [extracellular] -> O2-4a-cyclic-tetrahydrobiopterin [cytosol] | several | - | PCBD1 | -
(reversible) (No1) | H2O [cytosol] + O2-4a-cyclic-tetrahydrobiopterin [cytosol] + 1.1574e-05 prot_P61457 [extracellular] -> 4alpha-hydroxytetrahydrobiopterin [cytosol] | several | - | PCBD1 | -
(No1) | 4alpha-hydroxytetrahydrobiopterin [cytosol] + 1.1574e-05 prot_P61457 [extracellular] -> H2O [cytosol] + quinonoid dihydrobiopterin [cytosol] | several | - | PCBD1 | -
(reversible) (No1) | H2O [cytosol] + quinonoid dihydrobiopterin [cytosol] + 1.1574e-05 prot_P61457 [extracellular] -> 4alpha-hydroxytetrahydrobiopterin [cytosol] | several | - | PCBD1 | -
(No1) | 4alpha-hydroxytetrahydrobiopterin [cytosol] + 1.1574e-05 prot_P61457 [extracellular] -> dihydrobiopterin [cytosol] + H2O [cytosol] | several | - | PCBD1 | -
(No1) | 4alpha-hydroxytetrahydrobiopterin [nucleus] + 1.1574e-05 prot_P61457 [extracellular] -> H2O [nucleus] + O2-4a-cyclic-tetrahydrobiopterin [nucleus] | several | - | PCBD1 | -
(No1) | O2-4a-cyclic-tetrahydrobiopterin [nucleus] + 1.1574e-05 prot_P61457 [extracellular] -> quinonoid dihydrobiopterin [nucleus] | several | - | PCBD1 | -
(reversible) (No1) | quinonoid dihydrobiopterin [nucleus] + 1.1574e-05 prot_P61457 [extracellular] -> O2-4a-cyclic-tetrahydrobiopterin [nucleus] | several | - | PCBD1 | -
(reversible) (No1) | H2O [nucleus] + O2-4a-cyclic-tetrahydrobiopterin [nucleus] + 1.1574e-05 prot_P61457 [extracellular] -> 4alpha-hydroxytetrahydrobiopterin [nucleus] | several | - | PCBD1 | -
(No1) | 4alpha-hydroxytetrahydrobiopterin [nucleus] + 1.1574e-05 prot_P61457 [extracellular] -> H2O [nucleus] + quinonoid dihydrobiopterin [nucleus] | several | - | PCBD1 | -
(reversible) (No1) | H2O [nucleus] + quinonoid dihydrobiopterin [nucleus] + 1.1574e-05 prot_P61457 [extracellular] -> 4alpha-hydroxytetrahydrobiopterin [nucleus] | several | - | PCBD1 | -

Genes: GCH1, PTS, SPR, QDPR, PCBD1, ALPL